One subsystem of Core_model_1_0_0_alpha (Subasree514/Flux_Simulations), a genome-scale metabolic model of an organism or community that the file does not name: 33 reactions.

reaction | equation | compartment | EC | gene rule | PMID
Adenylylsulfatase,Mitochondrial | APS + H2O => 2 H+ + AMP + Sulfate | mitochondrion | 3.6.2.1 | - | -
Urate oxidase,Peroxisomal | Urate + OXYGEN-MOLECULE + H2O => 5-Hydroxyisourate + HYDROGEN-PEROXIDE | peroxisome | 1.7.3.3 | - | -
L-pipecolate oxidase,Peroxisomal | L-Pipecolic Acid + OXYGEN-MOLECULE <=> Delta1-piperideine-6-carboxylate + HYDROGEN-PEROXIDE | peroxisome | 1.5.3.7 | - | -
Sarcosine oxidase,Peroxisomal | Sarcosine + OXYGEN-MOLECULE + H2O <=> Formaldehyde + HYDROGEN-PEROXIDE + Glycine | peroxisome | 1.5.3.1 | - | -
Polyamine oxidase,Peroxisomal | Putrescine + OXYGEN-MOLECULE + H2O <=> 4-Aminobutanal + NH3 + HYDROGEN-PEROXIDE | peroxisome | 1.4.3.21 | - | -
Methyl halide transferase,Peroxisomal | S-Adenosyl-L-Methionine + Iodide ion <=> ADENOSYL-HOMO-CYS + Methyl iodide | peroxisome | 2.1.1.165 | - | -
Methyl halide transferase,Peroxisomal | Bromide ion + S-Adenosyl-L-Methionine <=> Methyl bromide + ADENOSYL-HOMO-CYS | peroxisome | 2.1.1.165 | - | -
Methyl halide transferase,Peroxisomal | Chloride + S-Adenosyl-L-Methionine <=> Methyl chloride + ADENOSYL-HOMO-CYS | peroxisome | 2.1.1.165 | - | -
Probable thiol methyltransferase 2,Peroxisomal | Selenocysteine + S-Adenosyl-L-Methionine <=> Se-Methyl-L-Selenocysteine + H+ + ADENOSYL-HOMO-CYS | peroxisome | 2.1.1.9 | - | -
ADP-sulfurylase, Peroxisomal | APS + Pi => ADP + H+ + Sulfate | peroxisome | 2.7.7.5 | - | -
Adenylylsulfatase, Peroxisimal | H2O + APS => 2 H+ + Sulfate + AMP | peroxisome | 3.6.2.1 | - | -
Glycolate oxidase,Glyoxysome | Glycolate + OXYGEN-MOLECULE => Glyoxalate + HYDROGEN-PEROXIDE | Golgi apparatus | 1.1.3.15 | - | -
Uricase,Glyoxysome | Urate + H2O + OXYGEN-MOLECULE => 5-Hydroxyisourate + HYDROGEN-PEROXIDE | Golgi apparatus | 1.7.3.3 | - | -
Transmembrane ascorbate ferrireductase 1,Vacuolar | L-Ascorbate [vacuole] + FeIII [cytoplasm] <=> Monodehydroascorbate [vacuole] + H+ [vacuole] + FeII [cytoplasm] | several | 7.2.1.3 | - | -
Polyamine oxidase,Extracellular | PUTRESCINE_x + OXYGEN-MOLECULE + H2O <=> 4-Aminobutanal + HYDROGEN-PEROXIDE + NH3 | extracellular | 1.4.3.21 | - | -
Carbonic anhydrase,ER | H2CO3 + H+ <=> CARBON-DIOXIDE + H2O | endoplasmic reticulum | 4.2.1.1 | - | -
Acetylornithine deacetylase, chloroplastic | H2O + N-ALPHA-ACETYLORNITHINE => Acetate + L-ORNITHINE | plastid | 3.5.1.16 | - | - Closed in the default model.
Methyl halide transferase,Chloroplastic | S-Adenosyl-L-Methionine + Iodide ion <=> ADENOSYL-HOMO-CYS + Methyl iodide | plastid | 2.1.1.165 | - | -
Methyl halide transferase,Chloroplastic | Bromide ion + S-Adenosyl-L-Methionine <=> Methyl bromide + ADENOSYL-HOMO-CYS | plastid | 2.1.1.165 | - | -
Methyl halide transferase,Chloroplastic | Chloride + S-Adenosyl-L-Methionine <=> Methyl chloride + ADENOSYL-HOMO-CYS | plastid | 2.1.1.165 | - | -
Probable thiol methyltransferase 2, Chorplastic envelope | Selenocysteine + S-Adenosyl-L-Methionine <=> Se-Methyl-L-Selenocysteine + H+ + ADENOSYL-HOMO-CYS | plastid | 2.1.1.9 | - | -
Thiocyanate methyltransferase 1,Cytoplasmic | Thiocyanate + S-ADENOSYLMETHIONINE <=> Methyl thiocyanate + ADENOSYL-HOMO-CYS | cytoplasm | - | - | -
Probable thiol methyltransferase 2,Cytoplasmic | Selenocysteine + S-ADENOSYLMETHIONINE <=> Se-Methyl-L-Selenocysteine + H+ + ADENOSYL-HOMO-CYS | cytoplasm | 2.1.1.9 | - | -
Methyl halide transferase,Cytoplasmic | Iodide ion + S-ADENOSYLMETHIONINE <=> Methyl iodide + ADENOSYL-HOMO-CYS | cytoplasm | 2.1.1.165 | - | -
Methyl halide transferase,Cytoplasmic | Bromide ion + S-ADENOSYLMETHIONINE <=> Methyl bromide + ADENOSYL-HOMO-CYS | cytoplasm | 2.1.1.165 | - | -
Methyl halide transferase,Cytoplasmic | Chloride + S-ADENOSYLMETHIONINE <=> Methyl chloride + ADENOSYL-HOMO-CYS | cytoplasm | 2.1.1.165 | - | -
Acetylornithine deacetylase, Cytoplasmic | N(2)-Acetyl-L-Ornithine + H2O => Acetate + L-ORNITHINE | cytoplasm | 3.5.1.16 | - | -
ATP sulfurylase,Cytoplasmic | H+ + Sulfate + ATP <=> APS + PPi | cytoplasm | 2.7.7.4 | - | -
Aldehyde oxidase, Cytosolic | Indole-3-acetaldehyde + OXYGEN-MOLECULE + H2O <=> Indole-3-acetate + HYDROGEN-PEROXIDE | cytoplasm | 1.2.3.7 | - | -
Guanine Deaminase | H+ + H2O + Guanine => Xanthine + NH3 | cytoplasm | - | - | -
xanthine dehydrogenase,Membrane | Xanthine + NAD + H2O <=> Urate + NADH + H+ | cytoplasm | 1.17.1.4 | - | -
HMR_9797 | H+ + H2O + Adenine => Hypoxanthine + NH3 | cytoplasm | - | - | -
xanthine dehydrogenase,Membrane | Hypoxanthine + NAD + H2O => NADH + H+ + Xanthine | cytoplasm | 1.17.1.4 | - | -

Subsystem: Others